A KEGG organism pathway
Organism: Streptococcus suis D9 (serotype 7) (Prokaryotes > Bacteria > Bacilli > Streptococcus)
Projected from a reference pathway through KEGG orthologs, so not all of it need apply to this organism.

[Reaction sequence 1]
Step 1: Ascorbate => L-Ascorbate 6-phosphate. Protein N(pi)-phospho-L-histidine + Ascorbate <=> Protein histidine + L-Ascorbate 6-phosphate (R07671, EC 2.7.1.194). Catalysed by ascorbate PTS system EIIA or EIIAB component: SSUD9_2079; ascorbate PTS system EIIB component: SSUD9_0190, SSUD9_2080; ascorbate PTS system EIIC component: SSUD9_0191, SSUD9_2081.
Step 2: L-Ascorbate 6-phosphate => 3-Dehydro-L-gulonate 6-phosphate. L-Ascorbate 6-phosphate + H2O <=> 3-Dehydro-L-gulonate 6-phosphate (R07677, EC 3.1.1.-). Catalysed by L-ascorbate 6-phosphate lactonase: SSUD9_2073.
Step 3: 3-Dehydro-L-gulonate 6-phosphate => L-Xylulose 5-phosphate. 3-Dehydro-L-gulonate 6-phosphate + H+ <=> L-Xylulose 5-phosphate + CO2 (R07125, EC 4.1.1.85). Catalysed by 3-dehydro-L-gulonate-6-phosphate decarboxylase: SSUD9_2078.
Step 4: L-Xylulose 5-phosphate => L-Ribulose 5-phosphate. L-Ribulose 5-phosphate <=> L-Xylulose 5-phosphate (R03244, EC 5.1.3.22). Catalysed by L-ribulose-5-phosphate 3-epimerase: SSUD9_2077.
Step 5: L-Ribulose 5-phosphate <=> D-Xylulose 5-phosphate (R05850, EC 5.1.3.4). Catalysed by L-ribulose-5-phosphate 4-epimerase: SSUD9_2076.

[Further reactions]
* UDP-glucose => UDP-glucuronate. UDP-glucose + H2O + 2 NAD+ <=> UDP-glucuronate + 2 NADH + 2 H+ (R00286, EC 1.1.1.22). Catalysed by UDPglucose 6-dehydrogenase: SSUD9_0753.
* beta-D-Glucuronoside => D-Glucuronate. H2O + beta-D-Glucuronoside <=> D-Glucuronate + Alcohol (R01478, EC 3.2.1.31). Catalysed by beta-glucuronidase: uidA (SSUD9_1327).

The pathway described above: Ascorbate and aldarate metabolism - Streptococcus suis D9 (serotype 7)
KEGG pathway ssq00053
Class: Metabolism > Carbohydrate metabolism

[Modules complete in this genome]
* Ascorbate degradation, ascorbate => D-xylulose-5P (M00550)
